Lysine biosynthesis in Bacteroidales bacterium UBA1217
Subsystem of 1950396.0 (lanl/friendlyNets), a genome-scale metabolic model of Bacteroidales bacterium UBA1217. It holds 11 reactions and 11 genes.
The model file names no subsystems; reactions are grouped by the subsystem or pathway that their identifiers have in BiGG, VMH, KEGG or MetaCyc, so a group may be only a fragment of its pathway.

1. N6-(L-1,3-Dicarboxypropyl)-L-lysine:NADP+ oxidoreductase, EC 1.5.1.10
   NADP + Saccharopine + H2O ⇌ NADPH + 2-Aminoadipate 6-semialdehyde + L-Glutamate + H+  (cytosol)
   Genes: MDA3821529.1

2. N-Succinyl-L-2,6-diaminoheptanedioate:2-oxoglutarate amino-transferase, EC 2.6.1.17
   L-Glutamate + N-Succinyl-L-2-amino-6-oxopimelate → 2-Oxoglutarate + N-Succinyl-L-2,6-diaminopimelate  (cytosol)

3. N-Succinyl-LL-2,6-diaminoheptanedioate amidohydrolase, EC 3.5.1.18
   N-Succinyl-L-2,6-diaminopimelate + H2O ⇌ LL-2,6-Diaminopimelate + Succinate  (cytosol)
   Genes: MDA3823618.1

4. LL-2,6-Diaminoheptanedioate 2-epimerase, EC 5.1.1.7
   LL-2,6-Diaminopimelate → meso-2,6-Diaminopimelate  (cytosol)

5. UDP-N-acetylmuramoyl-L-alanyl-D-glutamate:(L)-meso-2,6-diaminoheptanedioate gamma-ligase (ADP-forming), EC 6.3.2.13
   meso-2,6-Diaminopimelate + UDP-N-acetylmuramoyl-L-alanyl-D-glutamate + ATP → UDP-N-acetylmuramoyl-L-alanyl-D-gamma-glutamyl-meso-2-6-diaminopimelate + ADP + Phosphate + H+  (cytosol)
   Genes: MDA3823565.1

6. UDP-N-acetylmuramoyl-L-alanyl-D-glutamyl-meso-2,6-diaminoheptanedioate:D-alanyl-D-alanine ligase(ADP-forming), EC 6.3.2.10, 6.3.2.15
   ATP + Ala-Ala + UDP-N-acetylmuramoyl-L-alanyl-D-gamma-glutamyl-meso-2-6-diaminopimelate → ADP + Phosphate + H+ + UDP-N-acetylmuramoyl-L-alanyl-D-glutamyl-6-carboxy-L-lysyl-D-alanyl- D-alanine  (cytosol)
   Genes: MDA3823062.1 or MDA3821583.1 or MDA3823487.1

7. meso-2,6-diaminoheptanedioate carboxy-lyase (L-lysine-forming), EC 4.1.1.20
   H+ + meso-2,6-Diaminopimelate → CO2 + L-Lysine  (cytosol)
   Genes: MDA3823576.1 or MDA3823833.1 or MDA3823953.1

8. L-aspartate-4-semialdehyde hydro-lyase [adding pyruvate and cyclizing; (2S,4S)-4-hydroxy-2,3,4,5-tetrahydrodipicolinate-forming], EC 4.3.3.7
   Pyruvate + L-Aspartate4-semialdehyde ⇌ (2S,4S)-4-Hydroxy-2,3,4,5-tetrahydrodipicolinate + H2O + H+  (cytosol)
   Genes: MDA3823982.1

9. rxn03012, EC 3.5.99.-
   L-2-Amino-6-oxopimelate → H2O + H+ + tetrahydrodipicolinate  (cytosol)

10. Succinyl-CoA:2,3,4,5-tetrahydropyridine-2,6-dicarboxylate N-succinyltransferase, EC 2.3.1.117
   tetrahydrodipicolinate + H2O + Succinyl-CoA → N-Succinyl-L-2-amino-6-oxopimelate + CoA  (cytosol)
   Genes: MDA3822907.1

11. 2,3,4,5-Tetrahydrodipicolinate:NADP+ oxidoreductase, EC 1.3.1.26
   NADPH + H+ + Dihydrodipicolinate → NADP + tetrahydrodipicolinate  (cytosol)

Genes: MDA3821529.1, MDA3823565.1, MDA3823576.1, MDA3823833.1, MDA3823953.1, MDA3823062.1, MDA3821583.1, MDA3823487.1, MDA3822907.1, MDA3823618.1, MDA3823982.1